bin34_IDBA_re-assembly_contigs.fa_assembly.RAST.mdl (vicru93/Community-scale-metabolic-modelling-in-AD): Pentose phosphate pathway
Organism: an organism or community that the file does not name
10 reactions and 19 genes.
The model file names no subsystems; reactions are grouped by the subsystem or pathway that their identifiers have in BiGG, VMH, KEGG or MetaCyc, so a group may be only a fragment of its pathway.

1. ATP:D-ribose 5-phosphotransferase (rxn00772_c0), EC 2.7.1.15
   ATP + D-Ribose → ADP + H+ + ribose-5-phosphate  (cytosol)
   Genes: bin34_IDBA_re-assembly_contigs.fa_assembly.RAST.CDS.131_mRNA and bin34_IDBA_re-assembly_contigs.fa_assembly.RAST.CDS.131

2. D-ribose-5-phosphate aldose-ketose-isomerase (rxn00777_c0), EC 5.3.1.6
   ribose-5-phosphate ⇌ D-Ribulose5-phosphate  (cytosol)
   Genes: bin34_IDBA_re-assembly_contigs.fa_assembly.RAST.CDS.934_mRNA and bin34_IDBA_re-assembly_contigs.fa_assembly.RAST.CDS.934

3. D-Ribulose-5-phosphate 3-epimerase (rxn01116_c0), EC 5.1.3.1
   D-Ribulose5-phosphate ⇌ D-Xylulose5-phosphate  (cytosol)
   Genes: bin34_IDBA_re-assembly_contigs.fa_assembly.RAST.CDS.14 and bin34_IDBA_re-assembly_contigs.fa_assembly.RAST.CDS.14_mRNA

4. Sedoheptulose-7-phosphate:D-glyceraldehyde-3-phosphate glycolaldehyde transferase (rxn01200_c0), EC 2.2.1.1
   Glyceraldehyde3-phosphate + Sedoheptulose7-phosphate ⇌ ribose-5-phosphate + D-Xylulose5-phosphate  (cytosol)
   Genes: bin34_IDBA_re-assembly_contigs.fa_assembly.RAST.CDS.902 and bin34_IDBA_re-assembly_contigs.fa_assembly.RAST.CDS.902_mRNA

5. ATP:D-ribose-5-phosphate diphosphotransferase (rxn00770_c0), EC 2.7.6.1
   ATP + ribose-5-phosphate ⇌ AMP + H+ + PRPP  (cytosol)
   Genes: bin34_IDBA_re-assembly_contigs.fa_assembly.RAST.CDS.1553 and bin34_IDBA_re-assembly_contigs.fa_assembly.RAST.CDS.1553_mRNA

6. 6-Phospho-D-glucono-1,5-lactone lactonohydrolase (rxn01476_c0), EC 3.1.1.31
   H2O + 6-phospho-D-glucono-1-5-lactone → H+ + 6-Phospho-D-gluconate  (cytosol)
   Genes: bin34_IDBA_re-assembly_contigs.fa_assembly.RAST.CDS.906

7. 6-Phospho-D-gluconate:NADP+ 2-oxidoreductase (decarboxylating) (rxn01115_c0), EC 1.1.1.351, 1.1.1.44
   NADP + 6-Phospho-D-gluconate → NADPH + CO2 + D-Ribulose5-phosphate  (cytosol)
   Genes: bin34_IDBA_re-assembly_contigs.fa_assembly.RAST.CDS.1690_mRNA and bin34_IDBA_re-assembly_contigs.fa_assembly.RAST.CDS.1690

8. 2-deoxy-D-ribose-5-phosphate acetaldehyde-lyase (D-glyceraldehyde-3-phosphate-forming) (rxn00784_c0), EC 4.1.2.4
   deoxyribose-5-phosphate ⇌ Acetaldehyde + Glyceraldehyde3-phosphate  (cytosol)
   Genes: bin34_IDBA_re-assembly_contigs.fa_assembly.RAST.CDS.814_mRNA and bin34_IDBA_re-assembly_contigs.fa_assembly.RAST.CDS.814

9. sedoheptulose-7-phosphate:D-glyceraldehyde-3-phosphate glyceronetransferase (rxn01333_c0), EC 2.2.1.2
   Glyceraldehyde3-phosphate + Sedoheptulose7-phosphate ⇌ D-fructose-6-phosphate + D-Erythrose4-phosphate  (cytosol)
   Genes: bin34_IDBA_re-assembly_contigs.fa_assembly.RAST.CDS.903 and bin34_IDBA_re-assembly_contigs.fa_assembly.RAST.CDS.1935 and bin34_IDBA_re-assembly_contigs.fa_assembly.RAST.CDS.903_mRNA and bin34_IDBA_re-assembly_contigs.fa_assembly.RAST.CDS.1935_mRNA

10. Deoxyribokinase (rxn01987_c0), EC 2.7.1.15
   ADP + H+ + deoxyribose-5-phosphate ⇌ ATP + Thyminose  (cytosol)
   Genes: bin34_IDBA_re-assembly_contigs.fa_assembly.RAST.CDS.131_mRNA and bin34_IDBA_re-assembly_contigs.fa_assembly.RAST.CDS.131